Cardiolipin Biosynthesis CL(a-13:0/15:0/19:0/a-25:0) (SMP0311216)

Organism: Mus musculus
Category: Metabolite Pathway / Metabolic

Summary:
Cardiolipin (CL) is an important component of the inner mitochondrial membrane where it constitutes about 20% of the total lipid composition. It is essential for the optimal function of numerous enzymes that are involved in mitochondrial energy metabolism (Wikipedia). Cardiolipin biosynthesis occurs mainly in the mitochondria, but there also exists an alternative synthesis route for CDP-diacylglycerol that takes place in the endoplasmic reticulum. This second route may supplement this pathway. All membrane-localized enzymes are coloured dark green in the image. First, dihydroxyacetone phosphate (or glycerone phosphate) from glycolysis is used by the cytosolic enzyme glycerol-3-phosphate dehydrogenase [NAD(+)] to synthesize sn-glycerol 3-phosphate. Second, the mitochondrial outer membrane enzyme glycerol-3-phosphate acyltransferase esterifies an acyl-group to the sn-1 position of sn-glycerol 3-phosphate to form 1-acyl-sn-glycerol 3-phosphate (lysophosphatidic acid or LPA). Third, the enzyme 1-acyl-sn-glycerol-3-phosphate acyltransferase converts LPA into phosphatidic acid (PA or 1,2-diacyl-sn-glycerol 3-phosphate) by esterifying an acyl-group to the sn-2 position of the glycerol backbone. PA is then transferred to the inner mitochondrial membrane to continue cardiolipin synthesis. Fourth, magnesium-dependent phosphatidate cytidylyltransferase catalyzes the conversion of PA into CDP-diacylglycerol. Fifth, CDP-diacylglycerol--glycerol-3-phosphate 3-phosphatidyltransferase synthesizes phosphatidylglycerophosphate (PGP). Sixth, phosphatidylglycerophosphatase and protein-tyrosine phosphatase dephosphorylates PGP to form phosphatidylglycerol (PG). Last, cardiolipin synthase catalyzes the synthesis of cardiolipin by transferring a phosphatidyl group from a second CDP-diacylglycerol to PG. It requires a divalent metal cation cofactor.

References:
PMID 3027100, PMID 3755721, PMID 3015943, PMID 1721057, PMID 16682971, PMID 16141072